Peptide metabolism in Ureaplasma urealyticum serovar 7 str ATCC 27819
Subsystem of AGORA2 Ureaplasma urealyticum serovar 7 str ATCC 27819, a genome-scale metabolic model of Ureaplasma urealyticum serovar 7 str ATCC 27819, version 2.01. It holds 18 reactions and 3 genes.

reaction | equation | compartment | EC | gene rule | PMID
ALAASP1c: Hydrolysis of L-alanyl-L-aspartate | L-alanyl-L-aspartate + H2O <-> L-alanine + L-aspartate | cytosol | 3.4.11.23 | UUR7_RS01740 or UUR7_RS00780 or UUR7_RS00955 | -
ALAGLN1c: Hydrolysis of L-alanyl-L-glutamine | L-alanyl-L-glutamine + H2O <-> L-alanine + L-glutamine | cytosol | 3.4.11.23 | UUR7_RS01740 or UUR7_RS00780 or UUR7_RS00955 | -
ALAGLU1c: Hydrolysis of L-alanyl-L-glutamate | L-alanyl-L-glutamate + H2O <-> L-alanine + L-glutamate | cytosol | 3.4.11.23 | UUR7_RS01740 or UUR7_RS00780 or UUR7_RS00955 | -
ALAGLY1c: Hydrolysis of L-alanylglycine | L-alanylglycine + H2O <-> L-alanine + Glycine | cytosol | 3.4.11.23 | UUR7_RS01740 or UUR7_RS00780 or UUR7_RS00955 | -
ALAHIS1c: Hydrolysis of L-alanyl-L-histidine | L-alanyl-L-histidine + H2O <-> L-alanine + L-histidine | cytosol | 3.4.11.23 | UUR7_RS01740 or UUR7_RS00780 or UUR7_RS00955 | -
ALALEU1c: Hydrolysis of L-alanyl-L-leucine | L-alanyl-L-leucine + H2O <-> L-alanine + L-leucine | cytosol | 3.4.11.23 | UUR7_RS01740 or UUR7_RS00780 or UUR7_RS00955 | -
ALATHR1c: Hydrolysis of L-alanyl-L-threonine | L-alanyl-L-threonine + H2O <-> L-alanine + L-threonine | cytosol | 3.4.11.23 | UUR7_RS01740 or UUR7_RS00780 or UUR7_RS00955 | -
METALA1c: Hydrolysis of L-methionyl-L-alanine | H2O + L-methionyl-L-alanine <-> L-alanine + L-methionine | cytosol | 3.4.11.23 | UUR7_RS01740 or UUR7_RS00780 or UUR7_RS00955 | -
GLYMET1c: Hydrolysis of Glycyl-L-methionine | Glycyl-L-methionine + H2O <-> Glycine + L-methionine | cytosol | 3.4.11.23 | UUR7_RS01740 or UUR7_RS00780 or UUR7_RS00955 | -
GLYASN1c: Hydrolysis of Glycyl-L-asparagine | Glycyl-L-asparagine + H2O <-> L-asparagine + Glycine | cytosol | 3.4.11.23 | UUR7_RS01740 or UUR7_RS00780 or UUR7_RS00955 | -
GLYASP1c: Hydrolysis of Glycyl-L-aspartate | Glycyl-L-aspartate + H2O <-> L-aspartate + Glycine | cytosol | 3.4.11.23 | UUR7_RS01740 or UUR7_RS00780 or UUR7_RS00955 | -
GLYGLN1c: Hydrolysis of Glycyl-L-glutamine | Glycyl-L-glutamine + H2O <-> L-glutamine + Glycine | cytosol | 3.4.11.23 | UUR7_RS01740 or UUR7_RS00780 or UUR7_RS00955 | -
GLYGLU1c: Hydrolysis of Glycyl-L-glutamate | Glycyl-L-glutamate + H2O <-> L-glutamate + Glycine | cytosol | 3.4.11.23 | UUR7_RS01740 or UUR7_RS00780 or UUR7_RS00955 | -
GLYLEUHYDROc: Hydrolysis of Glycylleucine | Glycylleucine + H2O <-> Glycine + L-leucine | cytosol | 3.4.11.2 | UUR7_RS01740 or UUR7_RS00780 or UUR7_RS00955 | -
GLYPHEHYc: Hydrolysis of Glycylphenylalanine | Glycylphenylalanine + H2O <-> Glycine + L-phenylalanine | cytosol | 3.4.11.2 | UUR7_RS01740 or UUR7_RS00780 or UUR7_RS00955 | -
GLYPROPRO1c: Hydrolysis of Prolylglycine | Glycylproline + H2O <-> Glycine + L-proline | cytosol | 3.4.13.18 | UUR7_RS01740 or UUR7_RS00780 or UUR7_RS00955 | -
GLYTYR1c: Hydrolysis of Glycyl-L-tyrosine | Glycyl-L-tyrosine + H2O <-> Glycine + L-tyrosine | cytosol | 3.4.11.23 | UUR7_RS01740 or UUR7_RS00780 or UUR7_RS00955 | -
AMPTASEGC: Gly-Cys aminopeptidase | Gly-Cys + H2O -> L-cysteine + Glycine | cytosol | - | UUR7_RS01740 or UUR7_RS00780 or UUR7_RS00955 | -